A KEGG organism pathway
Organism: Escherichia sp. F1 (Prokaryotes > Bacteria > Enterobacteria > Escherichia)
The steps and any description are KEGG's general ones. This genome's genes are matched to them by orthology.
Only part of this genome's gene assignments is listed here.

## Reaction sequence 1 (genes listed for only part of it)
(1) trans-Cinnamate => cis-3-(3-Carboxyethenyl)-3,5-cyclohexadiene-1,2-diol. trans-Cinnamate + Oxygen + NADH + H+ <=> cis-3-(3-Carboxyethenyl)-3,5-cyclohexadiene-1,2-diol + NAD+ (R06783, EC 1.14.12.19). Catalysed by 3-phenylpropionate/trans-cinnamate dioxygenase ferredoxin reductase component: hcaD (ACK8NJ_06105); 3-phenylpropionate/trans-cinnamate dioxygenase subunit alpha: hcaE (ACK8NJ_06125); 3-phenylpropionate/trans-cinnamate dioxygenase subunit beta: hcaF (ACK8NJ_06120).
(2) cis-3-(3-Carboxyethenyl)-3,5-cyclohexadiene-1,2-diol => trans-2,3-Dihydroxycinnamate. cis-3-(3-Carboxyethenyl)-3,5-cyclohexadiene-1,2-diol + NAD+ <=> trans-2,3-Dihydroxycinnamate + NADH + H+ (R06785, EC 1.3.1.87). Catalysed by 2,3-dihydroxy-2,3-dihydrophenylpropionate dehydrogenase: hcaB (ACK8NJ_06110).
(3) From the substrate of step 1: trans-Cinnamate => trans-3-Hydroxycinnamate. Reaction R06781.
(4) trans-3-Hydroxycinnamate => trans-2,3-Dihydroxycinnamate. Reaction R06787.
(5) trans-2,3-Dihydroxycinnamate => 2-Hydroxy-6-ketononatrienedioate. trans-2,3-Dihydroxycinnamate + Oxygen <=> 2-Hydroxy-6-ketononatrienedioate (R06788, EC 1.13.11.16). Catalysed by 2,3-dihydroxyphenylpropionate 1,2-dioxygenase: mhpB (ACK8NJ_18005).
(6) 2-Hydroxy-6-ketononatrienedioate => 2-Hydroxy-2,4-pentadienoate. Reaction R06789.
(7) 2-Hydroxy-2,4-pentadienoate => 4-Hydroxy-2-oxopentanoate. 2-Hydroxy-2,4-pentadienoate + H2O <=> 4-Hydroxy-2-oxopentanoate (R02601, EC 4.2.1.80). Catalysed by 2-keto-4-pentenoate hydratase: mhpD (ACK8NJ_17995).
(8) 4-Hydroxy-2-oxopentanoate => Acetaldehyde. Acetaldehyde + Pyruvate <=> 4-Hydroxy-2-oxopentanoate (R00750, EC 4.1.3.39). Catalysed by 4-hydroxy 2-oxovalerate aldolase: mhpE (ACK8NJ_17985).
(9) Acetaldehyde <=> Acetyl-CoA. Acetaldehyde + CoA + NAD+ <=> Acetyl-CoA + NADH + H+ (R00228, EC 1.2.1.10). Catalysed by acetaldehyde dehydrogenase: mhpF (ACK8NJ_17990).

## Further reactions
* 3-(2,3-Dihydroxyphenyl)propanoate => 2-Hydroxy-6-oxonona-2,4-diene-1,9-dioate. 3-(2,3-Dihydroxyphenyl)propanoate + Oxygen <=> 2-Hydroxy-6-oxonona-2,4-diene-1,9-dioate (R04376, EC 1.13.11.16). Catalysed by 2,3-dihydroxyphenylpropionate 1,2-dioxygenase: mhpB.
* Phenylpropanoate => cis-3-(Carboxy-ethyl)-3,5-cyclo-hexadiene-1,2-diol. Phenylpropanoate + Oxygen + NADH + H+ <=> cis-3-(Carboxy-ethyl)-3,5-cyclo-hexadiene-1,2-diol + NAD+ (R06782, EC 1.14.12.19). Catalysed by 3-phenylpropionate/trans-cinnamate dioxygenase ferredoxin reductase component: hcaD; 3-phenylpropionate/trans-cinnamate dioxygenase subunit alpha: hcaE; 3-phenylpropionate/trans-cinnamate dioxygenase subunit beta: hcaF.
* cis-3-(Carboxy-ethyl)-3,5-cyclo-hexadiene-1,2-diol => 3-(2,3-Dihydroxyphenyl)propanoate. cis-3-(Carboxy-ethyl)-3,5-cyclo-hexadiene-1,2-diol + NAD+ <=> 3-(2,3-Dihydroxyphenyl)propanoate + NADH + H+ (R06784, EC 1.3.1.87). Catalysed by 2,3-dihydroxy-2,3-dihydrophenylpropionate dehydrogenase: hcaB.
* Phenyllactate <=> Phenylpyruvate. Phenyllactate + NAD+ <=> Phenylpyruvate + NADH + H+ (R01370, EC 1.1.1.237). Catalysed by hydroxycarboxylate dehydrogenase B: hcxB (ACK8NJ_15895).
* Phenylpyruvate <=> L-Phenylalanine. L-Phenylalanine + 2-Oxoglutarate <=> Phenylpyruvate + L-Glutamate (R00694, EC 2.6.1.1, 2.6.1.57, 2.6.1.9). Catalysed by aspartate aminotransferase: aspC (ACK8NJ_15230); histidinol-phosphate aminotransferase: hisC (ACK8NJ_09160); aromatic-amino-acid transaminase: tyrB (ACK8NJ_22005).
* D-Phenylalanine => Phenylpyruvate. D-Phenylalanine + H2O + Quinone <=> Phenylpyruvate + Ammonia + Hydroquinone (R01374, EC 1.4.5.1). Catalysed by D-amino-acid dehydrogenase: dadA (ACK8NJ_13560).
* L-Phenylalanine => N-Acetyl-L-phenylalanine. Acetyl-CoA + L-Phenylalanine <=> CoA + N-Acetyl-L-phenylalanine (R00693, EC 2.3.1.53). Catalysed by L-phenylalanine/L-methionine N-acetyltransferase: yhhY (ACK8NJ_01420).
* L-Phenylalanine => 2-Phenylacetamide. L-Phenylalanine + Oxygen <=> 2-Phenylacetamide + CO2 (R00698, EC 1.11.1.21). Catalysed by catalase-peroxidase: katG (ACK8NJ_22585).
* Phenyllactate <=> Phenylpyruvate. Phenyllactate + NADP+ <=> Phenylpyruvate + NADPH + H+ (R01371, EC 1.1.1.237). Catalysed by hydroxycarboxylate dehydrogenase B: hcxB.

Name of this pathway: Phenylalanine metabolism - Escherichia sp. F1
KEGG pathway esf00360
Class: Metabolism > Amino acid metabolism

## Modules complete in this genome
* Trans-cinnamate degradation, trans-cinnamate => acetyl-CoA (M00545)
